Pyruvate metabolism in an organism or community that the file does not name
Subsystem of 978_or_mb1_mdr_rdr_dp_mb2_lib_bz_fix (JorgeAEP/JorgeEspejel_MasterThesis), a genome-scale metabolic model of an organism or community that the file does not name. It holds 14 reactions and 16 genes.
The model file names no subsystems; reactions are grouped by the subsystem or pathway that their identifiers have in BiGG, VMH, KEGG or MetaCyc, so a group may be only a fragment of its pathway.

1. Acetate kinase (ACKr), EC 2.7.2.1, 2.7.2.15
   Acetate + ATP <=> Acetyl phosphate + ADP  (cytosol)
   Genes: JMOCGI_00506
   Rhea 11352, 11353; KEGG R00315; MetaNetX MNXR95269

2. Acetyl-CoA synthetase (ACS), EC 6.2.1.1
   Acetate + ATP + CoA => Acetyl-CoA + AMP + Diphosphate  (cytosol)
   Genes: JMOCGI_03042
   Rhea 23176, 23177; KEGG R00235; MetaNetX MNXR95413

3. Acetaldehyde dehydrogenase (acetylating) (ACALD), EC 1.2.1.10
   Acetaldehyde + CoA + NAD+ <=> Acetyl-CoA + H+ + NADH  (cytosol)
   Genes: JMOCGI_00406
   Rhea 23288, 23289; KEGG R00228; MetaNetX MNXR95210

4. Alcohol dehydrogenase (L-lactaldehyde) (ALCD22_L), EC 1.1.1.21, 1.1.1.6, 1.1.1.78
   L-Lactaldehyde + NAD+ <=> H+ + Methylglyoxal + NADH  (cytosol)
   Genes: JMOCGI_01779
   KEGG R02531, R10715; MetaNetX MNXR95715

5. GLYCS_I
   Reduced glutathione + Methylglyoxal => (R)-S-Lactoylglutathione  (cytosol)
   Genes: JMOCGI_00442 or JMOCGI_03032

6. GLYCS_II
   H2O + (R)-S-Lactoylglutathione => Reduced glutathione + H+ + L-Lactate  (cytosol)
   Genes: JMOCGI_00240

7. D-Lactaldehyde NAD+ oxidoreductase (glutathione-formylating) (LALDO)
   Reduced glutathione + D-Lactaldehyde + NAD+ <=> H+ + (R)-S-Lactoylglutathione + NADH  (cytosol)
   KEGG R03082; MetaNetX MNXR101009

8. L LACD (L_LACD)
   L-Lactate + 2 Ferricytochrome c C42H52FeN8O6S2 => Pyruvate + 2 Ferrocytochrome c C42H53FeN8O6S2 + 2 H+  (cytosol)
   Genes: JMOCGI_01069
   MetaNetX MNXR101095

9. Lactate racemase (LacR), EC 5.1.2.1
   L-Lactate <=> D-Lactate  (cytosol)
   Rhea 10960, 10961; KEGG R01450; MetaNetX MNXR101281

10. (S)-Malate:(acceptor) oxidoreductase (DMALRED), EC 1.1.5.4
   FAD + L-Malate => FADH2 + Oxaloacetate  (cytosol)
   Genes: JMOCGI_04803
   Rhea 31291, 31292; KEGG R01257; MetaNetX MNXR97508

11. Oxaloacetate decarboxylase (OAADC), EC 1.1.1.38, 1.1.1.40, 4.1.1.3
   H+ + Oxaloacetate => CO2 + Pyruvate  (cytosol)
   Genes: JMOCGI_03480
   Rhea 15641, 15642; KEGG R00217; MetaNetX MNXR102097

12. Sodium transport out via ABC system (NAabcO), EC 3.6.3.15, 3.6.3.7
   ATP [cytosol] + H2O [cytosol] + Sodium [cytosol] => ADP [cytosol] + H+ [cytosol] + Sodium [extracellular space] + Phosphate [cytosol]
   Genes: JMOCGI_03832
   Rhea 14633, 14634; MetaNetX MNXR101802

13. Alcohol dehydrogenase  reverse rxn  acetaldehyde   ethanol (ALCD2ir), EC 1.1.1.1, 1.1.1.71
   Acetaldehyde + H+ + NADH <=> Ethanol + NAD+  (cytosol)
   Genes: JMOCGI_00503 or JMOCGI_02792 or JMOCGI_03975 or JMOCGI_04188
   Rhea 25290, 25291; KEGG R00754; MetaNetX MNXR95725

14. Alcohol dehydrogenase (ethanol) (ALCD2x), EC 1.1.1.1, 1.1.1.71
   Ethanol + NAD+ <=> Acetaldehyde + H+ + NADH  (cytosol)
   Genes: JMOCGI_00136 or JMOCGI_00503 or JMOCGI_04188
   Rhea 25290, 25291; KEGG R00754; MetaNetX MNXR95725